One subsystem of GCF_022693435.1 (pascalaldo/bigg_models_data), a genome-scale metabolic model of an organism or community that the file does not name: 3 reactions and 1 gene.
The model file names no subsystems; reactions are grouped by the subsystem or pathway that their identifiers have in BiGG, VMH, KEGG or MetaCyc, so a group may be only a fragment of its pathway.

1. Ferredoxin-nitrate reductase, EC 1.7.7.2
   2 Reduced ferredoxin + 2 H+ + Nitrate → 2 Oxidized ferredoxin + H2O + Nitrite  (cytosol)

2. Nitrite Reductase (NADPH), EC 1.7.1.4
   5 H+ + 3 NADPH + Nitrite → 2 H2O + 3 NADP+ + Ammonium  (cytosol)
   Genes: CLOINNGCF_022693435_11725

3. Nitrate reductase (NADH), EC 1.7.1.1, 1.7.1.2
   H+ + NADH + Nitrate → H2O + NAD+ + Nitrite  (cytosol)

Subsystem: Nitrogen metabolism